Methionine Metabolism in Pantoea dispersa
Subsystem of Pantoea.dispersa_17_model (LanCong07/maize), a genome-scale metabolic model of Pantoea dispersa. It holds 3 reactions and 1 gene.
The model file names no subsystems; reactions are grouped by the subsystem or pathway that their identifiers have in BiGG, VMH, KEGG or MetaCyc, so a group may be only a fragment of its pathway.

reaction | equation | compartment | EC | gene rule | PMID
METS: Methionine synthase | 5-Methyltetrahydrofolate + L-Homocysteine → H+ + L-Methionine + 5,6,7,8-Tetrahydrofolate | cytosol | 2.1.1.13 | bin3_SPAdes_re_assembly_contigs_fa_40 | -
METAT: Methionine adenosyltransferase | ATP + H2O + L-Methionine → S-Adenosyl-L-methionine + Phosphate + Diphosphate | cytosol | 2.5.1.6 | - | -
MS_1 | L-Homocysteine + 5 Methyltetrahydropteroyltri L glutamate C25H36N8O12 ⇌ Tetrahydropteroyltri L glutamate C24H34N8O12 + L-Methionine | cytosol | - | - | -